Gut microbiome atlas model msp_1603c: Streptomycin biosynthesis
Organism: Atopobium parvulum 2 (metagenomic species pangenome msp_1603c)
4 reactions.
The model file names no subsystems; reactions are grouped by the subsystem or pathway that their identifiers have in BiGG, VMH, KEGG or MetaCyc, so a group may be only a fragment of its pathway.

1. ATP:D-glucose 6-phosphotransferase, EC 2.7.1.1, 2.7.1.2
   ATP + D-Glucose -> ADP + D-glucose-6-phosphate  (cytosol)

2. dTTP:alpha-D-glucose-1-phosphate thymidylyltransferase, EC 2.7.7.24, 2.7.7.33
   Glucose-1-phosphate + TTP <-> PPi + dTDPglucose  (cytosol)

3. dTDPglucose 4,6-hydro-lyase, EC 4.2.1.46
   dTDPglucose -> H2O + dTDP-4-oxo-6-deoxy-D-glucose  (cytosol)

4. dTDP-4-dehydro-6-deoxy-D-glucose 3,5-epimerase, EC 5.1.3.13
   dTDP-4-oxo-6-deoxy-D-glucose <-> dTDP-4-oxo-L-rhamnose  (cytosol)